One subsystem of EMBL GEMs Cellulosimicrobium cellulans JZ5, a genome-scale metabolic model of Cellulosimicrobium cellulans JZ5: 7 reactions and 2 genes.
The model file names no subsystems; reactions are grouped by the subsystem or pathway that their identifiers have in BiGG, VMH, KEGG or MetaCyc, so a group may be only a fragment of its pathway.

1. Benzoate 1,2-dioxygenase, EC 1.14.12.10
   H+ + NADH + O2 + Benzoate -> NAD+ + Cis-1,2-Dihydroxycyclohexa-3,5-diene-1-carboxylate  (cytosol)

2. 1,2-dihydrodihydroxybenzoate dehydrogenase, EC 1.3.1.25
   NAD+ + Cis-1,2-Dihydroxycyclohexa-3,5-diene-1-carboxylate -> CO2 + NADH + Catechol  (cytosol)
   Genes: WP_069387491.1

3. Catechol 1,2-dioxygenase;, EC 1.13.11.1
   O2 + Catechol -> 2 H+ + Cis,cis-Muconate  (cytosol)

4. Muconate cycloisomerase, EC 5.5.1.1
   H+ + Cis,cis-Muconate <-> Mucolactone  (cytosol)

5. Mucolactone isomerase, EC 5.3.3.4
   Mucolactone <-> 5-Oxo-4,5-dihydrofuran-2-acetate  (cytosol)

6. 3-oxoadipate enol-lactone hydrolase, EC 3.1.1.24
   H2O + 5-Oxo-4,5-dihydrofuran-2-acetate -> H+ + 3-Oxoadipate  (cytosol)
   Genes: WP_069385779.1

7. 3-oxoadipate CoA-transferase, EC 2.8.3.6
   Succinyl-CoA + 3-Oxoadipate -> 3-Oxoadipyl-CoA + Succinate  (cytosol)

Genes: WP_069387491.1, WP_069385779.1

Subsystem: Aromatic Compounds Degradation, B Ketoadipate pathway